Valine, leucine, and isoleucine metabolism in an organism or community that the file does not name
Subsystem of bg11-EX_photon_e:5.41-13_a_sunrise_30Context_Model (extrevaro/e-merlin), a genome-scale metabolic model of an organism or community that the file does not name. It holds 16 reactions and 13 genes.
The model file names no subsystems; reactions are grouped by the subsystem or pathway that their identifiers have in BiGG, VMH, KEGG or MetaCyc, so a group may be only a fragment of its pathway.

1. Acetolactate synthase, EC 2.2.1.6
   H+ + 2 Pyruvate → CO2 + (S)-2-Acetolactate  (cytosol)
   Genes: SGL_RS09105 and SGL_RS09150 and SGL_RS13860

2. Ketol-acid reductoisomerase (2,3-dihydroxy-3-methylbutanoate), EC 1.1.1.383, 1.1.1.86
   H+ + NADPH + (S)-2-Acetolactate → NADP+ + (R)-2,3-Dihydroxy-3-methylbutanoate  (cytosol)
   Genes: SGL_RS17215

3. Dihydroxy-acid dehydratase (2,3-dihydroxy-3-methylbutanoate), EC 4.2.1.9
   (R)-2,3-Dihydroxy-3-methylbutanoate → H2O + 3-Methyl-2-oxobutanoate  (cytosol)
   Genes: SGL_RS18015

4. 2-isopropylmalate synthase, EC 2.3.3.13
   H2O + Acetyl-CoA + 3-Methyl-2-oxobutanoate → H+ + CoA + 3-Carboxy-3-hydroxy-4-methylpentanoate  (cytosol)
   Genes: SGL_RS11140 or SGL_RS12850

5. 2-isopropylmalate hydratase, EC 4.2.1.33
   H2O + 2-Isopropylmaleate ⇌ 3-Carboxy-3-hydroxy-4-methylpentanoate  (cytosol)
   Genes: SGL_RS10800 and SGL_RS17620

6. Valine transaminase, EC 2.6.1.42, 2.6.1.6
   2-Oxoglutarate + L-Valine ⇌ L-Glutamate + 3-Methyl-2-oxobutanoate  (cytosol)
   Genes: SGL_RS16510

7. Isoleucine transaminase, EC 2.6.1.42
   2-Oxoglutarate + L-Isoleucine ⇌ L-Glutamate + (S)-3-Methyl-2-oxopentanoate  (cytosol)
   Genes: SGL_RS16510

8. Leucine transaminase, EC 2.6.1.42, 2.6.1.6, 2.6.1.67
   2-Oxoglutarate + L-Leucine ⇌ L-Glutamate + 4-Methyl-2-oxopentanoate  (cytosol)
   Genes: SGL_RS16510

9. 3-hydroxyisobutyrate dehydrogenase, EC 1.1.1.35
   NAD+ + 3-Hydroxy-2-methylpropanoate → H+ + NADH + (S)-Methylmalonate semialdehyde  (cytosol)
   Genes: SGL_RS13640

10. 3-isopropylmalate dehydrogenase, EC 1.1.1.85
   NAD+ + 3-Carboxy-2-hydroxy-4-methylpentanoate → H+ + NADH + 3-Carboxy-4-methyl-2-oxopentanoate  (cytosol)
   Genes: SGL_RS09375

11. 2-Oxo-4-methyl-3-carboxypentanoate decarboxylation, EC 1.1.1.85
   H+ + 3-Carboxy-4-methyl-2-oxopentanoate → CO2 + 4-Methyl-2-oxopentanoate  (cytosol)

12. 3-isopropylmalate dehydratase, EC 4.2.1.33
   3-Carboxy-2-hydroxy-4-methylpentanoate ⇌ H2O + 2-Isopropylmaleate  (cytosol)
   Genes: SGL_RS10800 and SGL_RS17620

13. L-threonine deaminase, EC 4.3.1.19
   L-Threonine → Ammonium + 2-Oxobutanoate  (cytosol)
   Genes: SGL_RS06140

14. 2-aceto-2-hydroxybutanoate synthase, EC 2.2.1.6
   H+ + Pyruvate + 2-Oxobutanoate → CO2 + (S)-2-Aceto-2-hydroxybutanoate  (cytosol)
   Genes: SGL_RS09105 and SGL_RS09150 and SGL_RS13860

15. Ketol-acid reductoisomerase (2-Acetolactate), EC 1.1.1.86
   H+ + NADPH + (S)-2-Aceto-2-hydroxybutanoate → NADP+ + (R)-2,3-Dihydroxy-3-methylpentanoate  (cytosol)
   Genes: SGL_RS17215

16. Dihydroxy-acid dehydratase (2,3-dihydroxy-3-methylpentanoate), EC 4.2.1.9
   (R)-2,3-Dihydroxy-3-methylpentanoate → H2O + (S)-3-Methyl-2-oxopentanoate  (cytosol)
   Genes: SGL_RS18015